acetylene degradation in an organism or community that the file does not name
Subsystem of CAG-269_sp904384245 (ParkinsonLab/Chicken_microbiome), a genome-scale metabolic model of an organism or community that the file does not name. It holds 5 reactions and 6 genes.

1. acetaldehyde:NAD+ oxidoreductase (CoA-acetylating) (rxn00171_c0), EC 1.2.1.10
   NAD + CoA + Acetaldehyde <-> H+ + NADH + Acetyl-CoA  (cytosol)
   Genes: k141_367_6190_3632

2. acetyl-CoA:phosphate acetyltransferase (rxn00173_c0), EC 2.3.1.8
   Phosphate + Acetyl-CoA <-> CoA + Acetylphosphate  (cytosol)
   Genes: k141_257_137_1129

3. ATP:acetate phosphotransferase (rxn00225_c0), EC 2.7.2.1
   ATP + Acetate <-> ADP + Acetylphosphate  (cytosol)
   Genes: k141_257_2449_3633 or k141_257_1217_2425

4. butanal:NAD+ oxidoreductase (CoA-acylating) (rxn00869_c0), EC 1.2.1.57
   NAD + CoA + Butanal <-> H+ + NADH + Butyryl-CoA  (cytosol)
   Genes: k141_367_6241_3635

5. Propane-1,3-diol:NAD+ 1-oxidoreductase (rxn01710_c0), EC 1.1.1.202
   H+ + NADH + Propanal <-> NAD + Optal  (cytosol)
   Genes: k141_343_2050_3198 or k141_367_6241_3635